Biosynthesis of nucleotide sugars - Aquicella siphonis
KEGG pathway asip01250
Organism: Aquicella siphonis (Prokaryotes > Bacteria > other Gammaproteobacteria > Aquicella)
The steps and any description are KEGG's general ones. This genome's genes are matched to them by orthology.
Class: Pathway map

[UDP-MurNAc biosynthesis, Fru-6P => UDP-MurNAc (module M00995, complete in this genome)]
1. D-Fructose 6-phosphate => D-Glucosamine 6-phosphate. L-Glutamine + D-Fructose 6-phosphate <=> L-Glutamate + D-Glucosamine 6-phosphate (R00768, EC 2.6.1.16). Catalysed by glutamine---fructose-6-phosphate transaminase (isomerizing): glmS_1 (AQUSIP_00650), glmS_2 (AQUSIP_25300).
2. D-Glucosamine 6-phosphate => alpha-D-Glucosamine 1-phosphate. alpha-D-Glucosamine 1-phosphate <=> D-Glucosamine 6-phosphate (R02060, EC 5.4.2.10). Catalysed by phosphoglucosamine mutase: glmM (AQUSIP_16800).
3. alpha-D-Glucosamine 1-phosphate => N-Acetyl-alpha-D-glucosamine 1-phosphate. Acetyl-CoA + alpha-D-Glucosamine 1-phosphate <=> CoA + N-Acetyl-alpha-D-glucosamine 1-phosphate (R05332, EC 2.3.1.157). Catalysed by bifunctional UDP-N-acetylglucosamine pyrophosphorylase / glucosamine-1-phosphate N-acetyltransferase: glmU (AQUSIP_00630).
4. N-Acetyl-alpha-D-glucosamine 1-phosphate => UDP-N-acetyl-alpha-D-glucosamine. UTP + N-Acetyl-alpha-D-glucosamine 1-phosphate <=> Diphosphate + UDP-N-acetyl-alpha-D-glucosamine (R00416, EC 2.7.7.23). Catalysed by bifunctional UDP-N-acetylglucosamine pyrophosphorylase / glucosamine-1-phosphate N-acetyltransferase: glmU.
5. UDP-N-acetyl-alpha-D-glucosamine => UDP-N-acetyl-3-(1-carboxyvinyl)-D-glucosamine. Phosphoenolpyruvate + UDP-N-acetyl-alpha-D-glucosamine <=> UDP-N-acetyl-3-(1-carboxyvinyl)-D-glucosamine + Orthophosphate (R00660, EC 2.5.1.7). Catalysed by UDP-N-acetylglucosamine 1-carboxyvinyltransferase: murA (AQUSIP_05520).
6. UDP-N-acetyl-3-(1-carboxyvinyl)-D-glucosamine => UDP-N-acetylmuramate. UDP-N-acetylmuramate + NAD+ <=> UDP-N-acetyl-3-(1-carboxyvinyl)-D-glucosamine + NADH + H+ (R03191, EC 1.3.1.98). Catalysed by UDP-N-acetylmuramate dehydrogenase: murB (AQUSIP_16530). Alternatively: UDP-N-acetylmuramate + NADP+ <=> UDP-N-acetyl-3-(1-carboxyvinyl)-D-glucosamine + NADPH + H+ (R03192, EC 1.3.1.98). Catalysed by UDP-N-acetylmuramate dehydrogenase: murB.

[CMP-KDO biosynthesis, ribulose-5P => CMP-KDO (module M00063, complete in this genome)]
1. D-Ribulose 5-phosphate => D-Arabinose 5-phosphate. D-Arabinose 5-phosphate <=> D-Ribulose 5-phosphate (R01530, EC 5.3.1.13). Catalysed by arabinose-5-phosphate isomerase: kdsD_1 (AQUSIP_14250), kdsD_2 (AQUSIP_24470).
2. D-Arabinose 5-phosphate => 3-Deoxy-D-manno-octulosonate 8-phosphate. 3-Deoxy-D-manno-octulosonate 8-phosphate + Orthophosphate <=> Phosphoenolpyruvate + D-Arabinose 5-phosphate + H2O (R03254, EC 2.5.1.55). Catalysed by 2-dehydro-3-deoxyphosphooctonate aldolase (KDO 8-P synthase): kdsA (AQUSIP_10860).
3. 3-Deoxy-D-manno-octulosonate 8-phosphate => 3-Deoxy-D-manno-octulosonate. 3-Deoxy-D-manno-octulosonate 8-phosphate + H2O <=> 3-Deoxy-D-manno-octulosonate + Orthophosphate (R03350, EC 3.1.3.45). Catalysed by 3-deoxy-D-manno-octulosonate 8-phosphate phosphatase (KDO 8-P phosphatase): kdsC (AQUSIP_14260).
4. 3-Deoxy-D-manno-octulosonate => CMP-3-deoxy-D-manno-octulosonate. CTP + 3-Deoxy-D-manno-octulosonate <=> Diphosphate + CMP-3-deoxy-D-manno-octulosonate (R03351, EC 2.7.7.38). Catalysed by 3-deoxy-manno-octulosonate cytidylyltransferase (CMP-KDO synthetase): kdsB (AQUSIP_01910).

[dTDP-L-Rha biosynthesis, Glc-1P => dTDP-L-Rha (module M00793, complete in this genome)]
1. D-Glucose 1-phosphate => dTDP-glucose. dTTP + D-Glucose 1-phosphate <=> Diphosphate + dTDP-glucose (R02328, EC 2.7.7.24). Catalysed by glucose-1-phosphate thymidylyltransferase: rmlA1 (AQUSIP_16380).
2. dTDP-glucose => dTDP-4-oxo-6-deoxy-D-glucose. dTDP-glucose <=> dTDP-4-oxo-6-deoxy-D-glucose + H2O (R06513, EC 4.2.1.46). Catalysed by dTDP-glucose 4,6-dehydratase: rfbB (AQUSIP_16410).
3. dTDP-4-oxo-6-deoxy-D-glucose <=> dTDP-4-dehydro-beta-L-rhamnose (R06514, EC 5.1.3.13). Catalysed by dTDP-4-dehydrorhamnose 3,5-epimerase: rmlC (AQUSIP_16390).
4. dTDP-4-dehydro-beta-L-rhamnose => dTDP-L-rhamnose. dTDP-L-rhamnose + NADP+ <=> dTDP-4-dehydro-beta-L-rhamnose + NADPH + H+ (R02777, EC 1.1.1.133). Catalysed by dTDP-4-dehydrorhamnose reductase: rmlD (AQUSIP_16400).

[GDP-DDmanHep biosynthesis, sedoheptulose-7P => GDP-DDmanHep (module M01028, complete in this genome)]
1. Sedoheptulose 7-phosphate <=> D-glycero-alpha-D-manno-Heptose 7-phosphate (R09769, EC 5.3.1.28). Catalysed by D-sedoheptulose 7-phosphate isomerase: gmhA_1 (AQUSIP_16690), gmhA_2 (AQUSIP_18130).
2. D-glycero-alpha-D-manno-Heptose 7-phosphate => D-glycero-alpha-D-manno-Heptose 1,7-bisphosphate. D-glycero-alpha-D-manno-Heptose 7-phosphate + ATP <=> D-glycero-alpha-D-manno-Heptose 1,7-bisphosphate + ADP (R09770, EC 2.7.1.168). Catalysed by D-glycero-alpha-D-manno-heptose-7-phosphate kinase: hddA (AQUSIP_17830).
3. D-glycero-alpha-D-manno-Heptose 1,7-bisphosphate => D-glycero-alpha-D-manno-Heptose 1-phosphate. D-glycero-alpha-D-manno-Heptose 1,7-bisphosphate + H2O <=> D-glycero-alpha-D-manno-Heptose 1-phosphate + Orthophosphate (R09771, EC 3.1.3.83). Catalysed by D-glycero-D-manno-heptose 1,7-bisphosphate phosphatase: AQUSIP_01000.
4. D-glycero-alpha-D-manno-Heptose 1-phosphate => GDP-D-glycero-alpha-D-manno-heptose. D-glycero-alpha-D-manno-Heptose 1-phosphate + GTP <=> GDP-D-glycero-alpha-D-manno-heptose + Diphosphate (R09772, EC 2.7.7.71). Catalysed by D-glycero-alpha-D-manno-heptose 1-phosphate guanylyltransferase: hddC_2 (AQUSIP_18120).

[UDP-MurNAc biosynthesis, anhMurNAc => UDP-MurNAc (module M00996, complete in this genome)]
1. 1,6-Anhydro-N-acetyl-beta-muramate => N-Acetylmuramic acid 6-phosphate. ATP + 1,6-Anhydro-N-acetyl-beta-muramate + H2O <=> ADP + N-Acetylmuramic acid 6-phosphate (R12755, EC 2.7.1.170). Catalysed by anhydro-N-acetylmuramic acid kinase: anmK (AQUSIP_04190).
2. N-Acetylmuramic acid 6-phosphate => N-Acetylmuramate. N-Acetylmuramic acid 6-phosphate + H2O <=> N-Acetylmuramate + Orthophosphate (R11785, EC 3.1.3.105). Catalysed by N-acetyl-D-muramate 6-phosphate phosphatase: gph (AQUSIP_14060).
3. N-Acetylmuramate => N-Acetylmuramic acid alpha-1-phosphate. N-Acetylmuramate + ATP <=> N-Acetylmuramic acid alpha-1-phosphate + ADP (R11024, EC 2.7.1.221). Catalysed by N-acetylmuramate 1-kinase: AQUSIP_03300.
4. N-Acetylmuramic acid alpha-1-phosphate => UDP-N-acetylmuramate. N-Acetylmuramic acid alpha-1-phosphate + UTP <=> UDP-N-acetylmuramate + Diphosphate (R11025, EC 2.7.7.99). Catalysed by N-acetyl-alpha-D-muramate 1-phosphate uridylyltransferase: hddC_1 (AQUSIP_03310).

[UDP-Glc biosynthesis, Glc => UDP-Glc (module M00549, complete in this genome)]
1. alpha-D-Glucose => alpha-D-Glucose 6-phosphate. ATP + alpha-D-Glucose <=> ADP + alpha-D-Glucose 6-phosphate (R01786, EC 2.7.1.2). Catalysed by glucokinase: glk (AQUSIP_17620).
2. alpha-D-Glucose 6-phosphate => D-Glucose 1-phosphate. D-Glucose 1-phosphate <=> alpha-D-Glucose 6-phosphate (R00959, EC 5.4.2.2). Catalysed by phosphomannomutase / phosphoglucomutase: algC (AQUSIP_01760).
3. D-Glucose 1-phosphate => UDP-glucose. UTP + D-Glucose 1-phosphate <=> Diphosphate + UDP-glucose (R00289, EC 2.7.7.9). Catalysed by UTP--glucose-1-phosphate uridylyltransferase: gtaB (AQUSIP_17730).

[ADP-LDmanHep biosynthesis, sedoheptulose-7P => ADP-LDmanHep (module M00064, partly present)]
1. Sedoheptulose 7-phosphate <=> D-glycero-beta-D-manno-Heptose 7-phosphate (R05645, EC 5.3.1.28). Catalysed by D-sedoheptulose 7-phosphate isomerase: gmhA_1, gmhA_2.
2. D-glycero-beta-D-manno-Heptose 7-phosphate => D-glycero-beta-D-manno-Heptose 1,7-bisphosphate. ATP + D-glycero-beta-D-manno-Heptose 7-phosphate <=> ADP + D-glycero-beta-D-manno-Heptose 1,7-bisphosphate (R05646, EC 2.7.1.167). Catalysed by D-beta-D-heptose 7-phosphate kinase / D-beta-D-heptose 1-phosphate adenosyltransferase: hldE (AQUSIP_03160).
3. D-glycero-beta-D-manno-Heptose 1,7-bisphosphate => D-glycero-beta-D-manno-Heptose 1-phosphate. D-glycero-beta-D-manno-Heptose 1,7-bisphosphate + H2O <=> D-glycero-beta-D-manno-Heptose 1-phosphate + Orthophosphate (R05647, EC 3.1.3.82). Catalysed by D-glycero-D-manno-heptose 1,7-bisphosphate phosphatase: AQUSIP_01000.
4. D-glycero-beta-D-manno-Heptose 1-phosphate => ADP-D-glycero-beta-D-manno-heptose. ATP + D-glycero-beta-D-manno-Heptose 1-phosphate <=> Diphosphate + ADP-D-glycero-beta-D-manno-heptose (R05644, EC 2.7.7.70). Catalysed by D-beta-D-heptose 7-phosphate kinase / D-beta-D-heptose 1-phosphate adenosyltransferase: hldE.
5. ADP-D-glycero-beta-D-manno-heptose => ADP-L-glycero-beta-D-manno-heptose. Reaction R05176. No gene is listed for this step.

[UDP-GalNAcA biosynthesis, UDP-GlcNAc => UDP-GalNAcA (module M01036, partly present)]
1. UDP-N-acetyl-alpha-D-glucosamine => UDP-N-acetyl-2-amino-2-deoxy-D-glucuronate. UDP-N-acetyl-alpha-D-glucosamine + 2 NAD+ + H2O <=> UDP-N-acetyl-2-amino-2-deoxy-D-glucuronate + 2 NADH + 2 H+ (R00421, EC 1.1.1.136). Catalysed by UDP-N-acetyl-D-glucosamine/UDP-N-acetyl-D-galactosamine dehydrogenase: wbpA (AQUSIP_10210).
2. UDP-N-acetyl-2-amino-2-deoxy-D-glucuronate <=> UDP-N-acetyl-D-galactosaminuronic acid. Reaction R08706. No gene is listed for this step.
3. From the substrate of step 1: UDP-N-acetyl-alpha-D-glucosamine <=> UDP-N-acetyl-D-galactosamine. Reaction R00418. No gene is listed for this step.
4. UDP-N-acetyl-D-galactosamine => UDP-N-acetyl-D-galactosaminuronic acid. UDP-N-acetyl-D-galactosamine + 2 NAD+ + H2O <=> UDP-N-acetyl-D-galactosaminuronic acid + 2 NADH + 2 H+ (R06894, EC 1.1.1.-). Catalysed by UDP-N-acetyl-D-glucosamine/UDP-N-acetyl-D-galactosamine dehydrogenase: wbpA.

[GDP-D-Rha biosynthesis, GDP-Man => GDP-D-Rha (module M01018, partly present)]
1. GDP-mannose => GDP-4-dehydro-6-deoxy-D-mannose. Reaction R00888. No gene is listed for this step.
2. GDP-4-dehydro-6-deoxy-D-mannose => GDP-6-deoxy-D-mannose. GDP-6-deoxy-D-mannose + NAD+ <=> GDP-4-dehydro-6-deoxy-D-mannose + NADH + H+ (R03397, EC 1.1.1.281). Catalysed by GDP-4-dehydro-6-deoxy-D-mannose reductase: rmd (AQUSIP_18140). Alternatively: GDP-6-deoxy-D-mannose + NADP+ <=> GDP-4-dehydro-6-deoxy-D-mannose + NADPH + H+ (R03399, EC 1.1.1.281). Catalysed by GDP-4-dehydro-6-deoxy-D-mannose reductase: rmd.

[Further reactions]
- CDP-4-dehydro-6-deoxy-D-glucose => CDP-4-dehydro-3,6-dideoxy-D-glucose. CDP-4-dehydro-3,6-dideoxy-D-glucose + NAD+ + H2O <=> CDP-4-dehydro-6-deoxy-D-glucose + NADH + H+ (R03391, EC 1.17.1.1). Catalysed by CDP-4-dehydro-6-deoxyglucose reductase, E3: ascD (AQUSIP_03350); CDP-4-dehydro-6-deoxyglucose reductase, E1: per (AQUSIP_17840).
- CDP-4-dehydro-6-deoxy-D-glucose => CDP-4-dehydro-3,6-dideoxy-D-glucose. CDP-4-dehydro-3,6-dideoxy-D-glucose + NADP+ + H2O <=> CDP-4-dehydro-6-deoxy-D-glucose + NADPH + H+ (R03392, EC 1.17.1.1). Catalysed by CDP-4-dehydro-6-deoxyglucose reductase, E3: ascD; CDP-4-dehydro-6-deoxyglucose reductase, E1: per.
- D-Mannose 6-phosphate <=> D-Mannose 1-phosphate (R01818, EC 5.4.2.8). Catalysed by phosphomannomutase / phosphoglucomutase: algC.
- UDP-glucose => UDP-glucuronate. UDP-glucose + H2O + 2 NAD+ <=> UDP-glucuronate + 2 NADH + 2 H+ (R00286, EC 1.1.1.22). Catalysed by UDPglucose 6-dehydrogenase: ywqF (AQUSIP_17710).
- GDP-4-dehydro-6-deoxy-D-mannose => GDP-L-fucose. GDP-L-fucose + NADP+ <=> GDP-4-dehydro-6-deoxy-D-mannose + NADPH + H+ (R05692, EC 1.1.1.271). Catalysed by GDP-L-fucose synthase: fcl_1 (AQUSIP_17850), fcl_2 (AQUSIP_17930), fcl_3 (AQUSIP_18100).
- UDP-glucose <=> UDP-alpha-D-galactose (R00291, EC 5.1.3.2). Catalysed by UDP-glucose 4-epimerase: wbgU (AQUSIP_01600), arnA_2 (AQUSIP_10200), galE (AQUSIP_17780).
- alpha-D-Glucose 6-phosphate <=> D-Fructose 6-phosphate (R13199, EC 5.3.1.9). Catalysed by glucose-6-phosphate isomerase: pgi (AQUSIP_22070).
- N-Acetyl-D-glucosamine => N-Acetyl-alpha-D-glucosamine 1-phosphate. N-Acetyl-D-glucosamine + ATP <=> N-Acetyl-alpha-D-glucosamine 1-phosphate + ADP (R08968, EC 2.7.1.162, 2.7.1.-). Catalysed by N-acetylmuramate 1-kinase: AQUSIP_03300.

[Modules complete in this genome]
- CMP-KDO biosynthesis, ribulose-5P => CMP-KDO (M00063)
- UDP-Glc biosynthesis, Glc => UDP-Glc (M00549)
- dTDP-L-Rha biosynthesis, Glc-1P => dTDP-L-Rha (M00793)
- UDP-GlcNAc biosynthesis, prokaryotes, Fru-6P => UDP-GlcNAc (M00909)
- UDP-MurNAc biosynthesis, Fru-6P => UDP-MurNAc (M00995)
- GDP-DDmanHep biosynthesis, sedoheptulose-7P => GDP-DDmanHep (M01028)
- UDP-MurNAc biosynthesis, anhMurNAc => UDP-MurNAc (M00996)
